One subsystem of AGORA2 Salmonella enterica subsp enterica serovar Kentucky str CVM29188, a genome-scale metabolic model of Salmonella enterica subsp enterica serovar Kentucky str CVM29188, version 2.01: 23 reactions and 21 genes.

1. Carbamoyl-Phosphate Synthase (Glutamine-Hydrolysing), EC 6.3.5.5
   2 ATP + L-glutamine + H2O + Bicarbonate -> 2 ADP + Carbamoyl phosphate + L-glutamate + 2 H+ + phosphate  (cytosol)
   Genes: 439842.1.4451_4.peg or 439842.1.4452_1.peg

2. aspartate carbamoyltransferase, EC 2.1.3.2
   L-aspartate + Carbamoyl phosphate -> N-Carbamoyl-L-aspartate + H+ + phosphate  (cytosol)
   Genes: 439842.1.4230_5.peg

3. Dihydroorotase, EC 3.5.2.3
   (S)-dihydroorotate + H2O <-> N-Carbamoyl-L-aspartate + H+  (cytosol)
   Genes: 439842.1.831_6.peg

4. CTP Synthase (Glutamine), EC 6.3.4.2
   ATP + L-glutamine + H2O + UTP -> ADP + CTP + L-glutamate + 2 H+ + phosphate  (cytosol)
   Genes: 439842.1.2677_19.peg

5. dihydoorotic acid dehydrogenase (quinone8), EC 1.3.5.2
   (S)-dihydroorotate + Ubiquinone-8 -> Orotate + Ubiquinol-8  (cytosol)
   Genes: 439842.1.724_12.peg

6. Orotidine-5-phosphate pyrophosphate phosphoribosyltransferase, EC 2.4.2.10
   Orotate + 5-Phospho-alpha-D-ribose 1-diphosphate -> Orotidine 5-phosphate + Diphosphate  (cytosol)
   Genes: 439842.1.3515_13.peg

7. Orotidine-5-Phosphate Decarboxylase, EC 4.1.1.23
   H+ + Orotidine 5-phosphate -> CO2 + UMP  (cytosol)
   Genes: 439842.1.1418_14.peg

8. dihydroorotic acid (menaquinone-8), EC 1.3.5.2
   (S)-dihydroorotate + Menaquinone 8 -> Menaquinol 8 + Orotate  (cytosol)
   Genes: 439842.1.724_12.peg

9. Uridine Kinase (ATP:Uridine), EC 2.7.1.213, 2.7.1.48
   ATP + Uridine -> ADP + H+ + UMP  (cytosol)
   Genes: SEKA_RS14855 or WP_000132082.1 or (WP_000806793.1 or SEKA_RS18410)

10. cytidine kinase (dCTP:Cytidine), EC 2.7.1.48
   Cytidine + dCTP -> CMP + dCDP + H+  (cytosol)
   Genes: SEKA_RS14855 or (SEKA_RS18410 or WP_000806793.1)

11. cytidine kinase (dUTP:Cytidine), EC 2.7.1.48
   Cytidine + dUTP -> CMP + dUDP + H+  (cytosol)
   Genes: SEKA_RS14855 or (WP_000806793.1 or SEKA_RS18410)

12. cytidine kinase (dATP:Cytidine), EC 2.7.1.48
   Cytidine + dATP -> CMP + dADP + H+  (cytosol)
   Genes: SEKA_RS14855 or (WP_000806793.1 or SEKA_RS18410)

13. cytidine kinase (dGTP:Cytidine), EC 2.7.1.48
   Cytidine + dGTP -> CMP + dGDP + H+  (cytosol)
   Genes: SEKA_RS14855 or (WP_000806793.1 or SEKA_RS18410)

14. cytidine kinase (dTTP:Cytidine), EC 2.7.1.48
   Cytidine + dTTP -> CMP + dTDP + H+  (cytosol)
   Genes: SEKA_RS14855 or (SEKA_RS18410 or WP_000806793.1)

15. uridine kinase (GTP:Uridine), EC 2.7.1.48
   GTP + Uridine -> GDP + H+ + UMP  (cytosol)
   Genes: SEKA_RS14855 or WP_000132082.1 or (WP_000806793.1 or SEKA_RS18410)

16. uridine kinase (ITP:Uridine), EC 2.7.1.48
   ITP(3-) + Uridine -> H+ + IDP(3-) + UMP  (cytosol)
   Genes: SEKA_RS14855 or WP_000132082.1 or (SEKA_RS18410 or WP_000806793.1)

17. uridine kinase (UTP:Uridine), EC 2.7.1.48
   Uridine + UTP -> H+ + UDP + UMP  (cytosol)
   Genes: SEKA_RS14855 or (WP_000806793.1 or SEKA_RS18410)

18. uridine kinase (dCTP:Uridine), EC 2.7.1.48
   dCTP + Uridine -> dCDP + H+ + UMP  (cytosol)
   Genes: SEKA_RS14855 or (WP_000806793.1 or SEKA_RS18410)

19. uridine kinase (dUTP:Uridine), EC 2.7.1.48
   dUTP + Uridine -> dUDP + H+ + UMP  (cytosol)
   Genes: SEKA_RS14855 or (SEKA_RS18410 or WP_000806793.1)

20. uridine kinase (dATP:Uridine), EC 2.7.1.48
   dATP + Uridine -> dADP + H+ + UMP  (cytosol)
   Genes: SEKA_RS14855 or (WP_000806793.1 or SEKA_RS18410)

21. uridine kinase (dGTP:Uridine), EC 2.7.1.48
   dGTP + Uridine -> dGDP + H+ + UMP  (cytosol)
   Genes: SEKA_RS14855 or (SEKA_RS18410 or WP_000806793.1)

22. uridine kinase (dTTP:Uridine), EC 2.7.1.48
   dTTP + Uridine -> dTDP + H+ + UMP  (cytosol)
   Genes: SEKA_RS14855 or (WP_000806793.1 or SEKA_RS18410)

23. yUMP synthetase, EC 4.2.1.70
   alpha-D-Ribose 5-phosphate + uracil <-> H2O + Pseudouridine 5-phosphate  (cytosol)
   Genes: (SEKA_RS16000 and SEKA_RS19895) or (SEKA_RS10395 and (WP_000079130.1 or SEKA_RS17185) and SEKA_RS26435 and SEKA_RS12730 and SEKA_RS15350 and SEKA_RS10145)

Genes: 439842.1.4230_5.peg, 439842.1.4451_4.peg, 439842.1.4452_1.peg, 439842.1.2677_19.peg, 439842.1.724_12.peg, 439842.1.831_6.peg, 439842.1.1418_14.peg, 439842.1.3515_13.peg, SEKA_RS14855, WP_000132082.1, WP_000806793.1, SEKA_RS18410, SEKA_RS16000, SEKA_RS19895, SEKA_RS10395, WP_000079130.1, SEKA_RS17185, SEKA_RS26435, SEKA_RS12730, SEKA_RS15350, SEKA_RS10145

Subsystem: Pyrimidine synthesis